EMBL GEMs Arthrobacter crystallopoietes DSM 20117: Aromatic Acid Breakdown
Organism: Arthrobacter crystallopoietes DSM 20117
3 reactions and 4 genes.
The model file names no subsystems; reactions are grouped by the subsystem or pathway that their identifiers have in BiGG, VMH, KEGG or MetaCyc, so a group may be only a fragment of its pathway.

reaction | equation | compartment | EC | gene rule | PMID
3HOXPACt2pp: HPA permease | H+ [periplasm] + 3 Hydroxyphenylacetic acid [periplasm] → H+ [cytosol] + 3 Hydroxyphenylacetic acid [cytosol] | several | - | WP_074698847.1 | -
3HPAOX: HPA monooxygenase | H+ + Nicotinamide adenine dinucleotide - reduced + O2 + 3 Hydroxyphenylacetic acid → H2O + Nicotinamide adenine dinucleotide + 3-4-Dihydroxyphenylacetate | cytosol | 1.14.14.9 | WP_074698973.1 and WP_074699383.1 | -
PACt1: Phenylacetic acid transport via outer membrane porin | Phenylacetic acid [extracellular space] ⇌ Phenylacetic acid [periplasm] | several | - | WP_074700776.1 | -

Genes: WP_074698847.1, WP_074698973.1, WP_074699383.1, WP_074700776.1